A KEGG organism pathway
Organism: Treponema pallidum subsp. pertenue SamoaD (Prokaryotes > Bacteria > Spirochaetota > Treponema)
Genes are placed on KEGG's reference pathway by orthology. The organism may not use every step.

Reactions:
  L-Aspartate => L-Asparagine. ATP + L-Aspartate + Ammonia <=> AMP + Diphosphate + L-Asparagine (R00483, EC 6.3.1.1). Catalysed by aspartate--ammonia ligase: asnA (TPESAMD_0556).
  Glycine <=> L-Serine. 5,10-Methylenetetrahydrofolate + Glycine + H2O <=> Tetrahydrofolate + L-Serine (R00945, EC 2.1.2.1). Catalysed by glycine hydroxymethyltransferase: glyA (TPESAMD_0329).

Name of this pathway: Cyanoamino acid metabolism - Treponema pallidum subsp. pertenue SamoaD
KEGG pathway tpm00460
Class: Metabolism > Metabolism of other amino acids
